Metabolic pathways - Rhipicephalus sanguineus (brown dog tick) (part 5 of 10)
KEGG pathway rsan01100
Organism: Rhipicephalus sanguineus (brown dog tick) (Eukaryotes > Animals > other Arthropods > Chelicerates)
Genes are placed on KEGG's reference pathway by orthology. The organism may not use every step.

[beta-Oxidation, peroxisome, VLCFA (module M00861, partly present)]
8. (6Z,9Z,12Z,15Z,18Z)-3-Oxotetracosapentaenoyl-CoA => (4Z,7Z,10Z,13Z,16Z)-Docosapentaenoyl-CoA. (4Z,7Z,10Z,13Z,16Z)-Docosapentaenoyl-CoA + Acetyl-CoA <=> CoA + (6Z,9Z,12Z,15Z,18Z)-3-Oxotetracosapentaenoyl-CoA (R07953, EC 2.3.1.176). Catalysed by sterol carrier protein 2: 119401759.

[Ornithine-ammonia cycle (module M00978, partly present)]
1. Ammonia <=> L-Glutamine. ATP + L-Glutamate + Ammonia <=> ADP + Orthophosphate + L-Glutamine (R00253, EC 6.3.1.2). Catalysed by glutamine synthetase: 119382586, 119382587, 119382588, Gs2 (119394425), 119402050.
2. L-Glutamine <=> Carbamoyl phosphate. Reaction R00575 (rudimentary), as in step 1 of module M00051.
3. Carbamoyl phosphate <=> L-Citrulline. Reaction R01398. No gene is listed for this step.
4. L-Citrulline <=> N-(L-Arginino)succinate. ATP + L-Citrulline + L-Aspartate <=> AMP + Diphosphate + N-(L-Arginino)succinate (R01954, EC 6.3.4.5). Catalysed by argininosuccinate synthase: Ass (119400537).
5. N-(L-Arginino)succinate <=> L-Arginine. N-(L-Arginino)succinate <=> Fumarate + L-Arginine (R01086, EC 4.3.2.1). Catalysed by argininosuccinate lyase: Argl (119390247).
6. L-Arginine <=> CO2 + Ammonia. Reaction R13308. No gene is listed for this step.

[Inositol phosphate metabolism, Ins(1,3,4,5)P4 => Ins(1,3,4)P3 => myo-inositol (module M00131, partly present)]
1. 1D-myo-Inositol 1,3,4,5-tetrakisphosphate <=> 1D-myo-Inositol 1,3,4-trisphosphate. 1D-myo-Inositol 1,3,4,5-tetrakisphosphate + H2O <=> 1D-myo-Inositol 1,3,4-trisphosphate + Orthophosphate (R03430, EC 3.1.3.56). Catalysed by inositol polyphosphate 5-phosphatase INPP5A: 5PtaseI (119379242); inositol polyphosphate 5-phosphatase INPP5J/K: 119389966.
2. 1D-myo-Inositol 1,3,4-trisphosphate <=> D-myo-Inositol 3,4-bisphosphate. 1D-myo-Inositol 1,3,4-trisphosphate + H2O <=> D-myo-Inositol 3,4-bisphosphate + Orthophosphate (R03427, EC 3.1.3.57). Catalysed by inositol polyphosphate 1-phosphatase: Ipp (119387764).
3. D-myo-Inositol 3,4-bisphosphate <=> 1D-myo-Inositol 3-phosphate. Reaction R04372. No gene is listed for this step.
4. 1D-myo-Inositol 3-phosphate <=> myo-Inositol. 1D-myo-Inositol 3-phosphate + H2O <=> myo-Inositol + Orthophosphate (R01187, EC 3.1.3.25). Catalysed by myo-inositol-1(or 4)-monophosphatase: 119376414.

[Catecholamine biosynthesis, tyrosine => dopamine => noradrenaline => adrenaline (module M00042, partly present)]
1. L-Tyrosine <=> 3,4-Dihydroxy-L-phenylalanine. Tetrahydrobiopterin + L-Tyrosine + Oxygen <=> 3,4-Dihydroxy-L-phenylalanine + Dihydrobiopterin + H2O (R01815, EC 1.14.16.2). Catalysed by tyrosine 3-monooxygenase: 119401301.
2. 3,4-Dihydroxy-L-phenylalanine <=> Dopamine. 3,4-Dihydroxy-L-phenylalanine <=> Dopamine + CO2 (R02080, EC 4.1.1.28). Catalysed by aromatic-L-amino-acid/L-tryptophan decarboxylase: 119397165.
3. Dopamine <=> L-Noradrenaline. Dopamine + 2 Ascorbate + Oxygen <=> L-Noradrenaline + 2 Monodehydroascorbate + H2O (R02535, EC 1.14.17.1). Catalysed by dopamine beta-monooxygenase: Tbh (119400178).
4. L-Noradrenaline <=> L-Adrenaline. Reaction R02533. No gene is listed for this step.

[Lipoic acid biosynthesis, plants and bacteria, octanoyl-ACP => dihydrolipoyl-E2/H (module M00881, partly present)]
1. Octanoyl-[acp] <=> [Lipoyl-carrier protein E2]-N6-octanoyl-L-lysine. Octanoyl-[acp] + Lipoyl-carrier protein E2 <=> [Lipoyl-carrier protein E2]-N6-octanoyl-L-lysine + Acyl-carrier protein (R12427, EC 2.3.1.181). Catalysed by lipoyltransferase 1: Lipt1 (119375619).
2. [Lipoyl-carrier protein E2]-N6-octanoyl-L-lysine <=> Enzyme N6-(dihydrolipoyl)lysine. [Lipoyl-carrier protein E2]-N6-octanoyl-L-lysine + [Fe-S] cluster scaffold protein carrying a [4Fe-4S]2+ cluster + 2 S-Adenosyl-L-methionine + 2 Reduced [2Fe-2S] ferredoxin + 8 H+ <=> Enzyme N6-(dihydrolipoyl)lysine + [Fe-S] cluster scaffold protein + 2 Hydrogen sulfide + 4 Fe2+ + 2 L-Methionine + 2 5'-Deoxyadenosine + 2 Oxidized [2Fe-2S] ferredoxin (R12423, EC 2.8.1.8). Catalysed by lipoyl synthase: Las (119382474).
3. From the substrate of step 1: Octanoyl-[acp] <=> [Glycine cleavage system H]-N6-octanoyl-L-lysine. Reaction R12428. No gene is listed for this step.
4. [Glycine cleavage system H]-N6-octanoyl-L-lysine <=> Dihydrolipoylprotein. [Glycine cleavage system H]-N6-octanoyl-L-lysine + [Fe-S] cluster scaffold protein carrying a [4Fe-4S]2+ cluster + 2 S-Adenosyl-L-methionine + 2 Reduced [2Fe-2S] ferredoxin + 8 H+ <=> Dihydrolipoylprotein + [Fe-S] cluster scaffold protein + 2 Hydrogen sulfide + 4 Fe2+ + 2 L-Methionine + 2 5'-Deoxyadenosine + 2 Oxidized [2Fe-2S] ferredoxin (R12424, EC 2.8.1.8). Catalysed by lipoyl synthase: Las.

[Glycosaminoglycan biosynthesis, chondroitin sulfate backbone (module M00058, partly present)]
1. (Gal)2 (GlcA)1 (Xyl)1 (Ser)1 <=> (Gal)2 (GalNAc)1 (GlcA)1 (Xyl)1 (Ser)1. Reaction R05929. No gene is listed for this step.
2. (Gal)2 (GalNAc)1 (GlcA)1 (Xyl)1 (Ser)1 <=> (Gal)2 (GalNAc)1 (GlcA)2 (Xyl)1 (Ser)1. UDP-D-glucuronate + G00158 <=> UDP + G00159 (R05931, EC 2.4.1.226). Catalysed by chondroitin polymerizing factor 2: Chpf (119387953); chondroitin sulfate synthase: 119388113.
3. (Gal)2 (GalNAc)1 (GlcA)2 (Xyl)1 (Ser)1 <=> (Gal)2 (GalNAc)2 (GlcA)2 (Xyl)1 (Ser)1. UDP-N-acetyl-D-galactosamine + G00159 <=> UDP + G00160 (R05932, EC 2.4.1.175). Catalysed by chondroitin sulfate synthase: 119388113.

[Melatonin biosynthesis, animals, tryptophan => serotonin => melatonin (module M00037, partly present)]
1. L-Tryptophan <=> 5-Hydroxy-L-tryptophan. Tetrahydrobiopterin + L-Tryptophan + Oxygen <=> 5-Hydroxy-L-tryptophan + Dihydrobiopterin + H2O (R01814, EC 1.14.16.4). Catalysed by tryptophan 5-monooxygenase: 119403156.
2. 5-Hydroxy-L-tryptophan <=> Serotonin. 5-Hydroxy-L-tryptophan <=> Serotonin + CO2 (R02701, EC 4.1.1.28). Catalysed by aromatic-L-amino-acid/L-tryptophan decarboxylase: 119397165.
3. Serotonin <=> N-Acetylserotonin. Reaction R02911. No gene is listed for this step.
4. N-Acetylserotonin <=> Melatonin. Reaction R03130. No gene is listed for this step.

[Sulfoglycolipids biosynthesis, ceramide/1-alkyl-2-acylglycerol => sulfatide/seminolipid (module M00067, partly present)]
1. N-Acylsphingosine <=> Galactosylceramide. Reaction R01500. No gene is listed for this step.
2. Galactosylceramide <=> Sulfatide. 3'-Phosphoadenylyl sulfate + Galactosylceramide <=> Adenosine 3',5'-bisphosphate + Sulfatide (R04017, EC 2.8.2.11). Catalysed by galactosylceramide sulfotransferase: 119385541, 119393236, 119407095.
3. New starting compound: 1-Alkyl-2-acylglycerol <=> Galactosyl-1-alkyl-2-acylglycerol. Reaction R10804. No gene is listed for this step.
4. Galactosyl-1-alkyl-2-acylglycerol <=> Seminolipid. 3'-Phosphoadenylyl sulfate + Galactosyl-1-alkyl-2-acylglycerol <=> Adenosine 3',5'-bisphosphate + Seminolipid (R10805, EC 2.8.2.11). Catalysed by galactosylceramide sulfotransferase: 119385541, 119393236, 119407095.

[Phosphatidylethanolamine (PE) biosynthesis, PA => PS => PE (module M00093, partly present)]
1. Phosphatidate <=> CDP-diacylglycerol. CTP + Phosphatidate <=> Diphosphate + CDP-diacylglycerol (R01799, EC 2.7.7.41). Catalysed by phosphatidate cytidylyltransferase: Cds (119401653).
2. CDP-diacylglycerol <=> Phosphatidylserine. Reaction R01800. No gene is listed for this step.
3. Phosphatidylserine <=> Phosphatidylethanolamine. Phosphatidylserine <=> Phosphatidylethanolamine + CO2 (R02055, EC 4.1.1.65). Catalysed by phosphatidylserine decarboxylase: Pisd (119389629).

[Guanine ribonucleotide degradation, GMP => Urate (module M00959, partly present)]
1. GMP <=> Guanosine. GMP + H2O <=> Guanosine + Orthophosphate (R01227, EC 3.1.3.5). Catalysed by 5'-nucleotidase: 119373492, Nt5b; 5'-nucleotidase: 119376689, 119381786, 119386368, 119387175, 119387176, 119395675, 119399540, 119399569.
2. Guanosine <=> Guanine. Guanosine + Orthophosphate <=> Guanine + alpha-D-Ribose 1-phosphate (R02147, EC 2.4.2.1). Catalysed by purine-nucleoside phosphorylase: 119377889.
3. Guanine <=> Xanthine. Reaction R01676. No gene is listed for this step.
4. Xanthine <=> Urate. Reaction R02103 or R02107. No gene is listed for this step.

[Molting hormone biosynthesis, insects, 2,22,25-trideoxyecdysone => ecdysone => 20-hydroxyecdysone (module M01013, partly present)]
1. 2,22,25-Trideoxyecdysone <=> 2,22-Dideoxyecdysone. Reaction R08133. No gene is listed for this step.
2. 2,22-Dideoxyecdysone <=> 2-Deoxyecdysone. 2,22-Dideoxyecdysone + Oxygen + 2 Reduced adrenal ferredoxin + 2 H+ <=> 2-Deoxyecdysone + 2 Oxidized adrenal ferredoxin + H2O (R08134, EC 1.14.15.44). Catalysed by 3-dehydro-2,22-dideoxyecdysone 22-hydroxylase: 119396571.
3. 2-Deoxyecdysone <=> Ecdysone (R08135, EC 1.14.-.-). Catalysed by ecdysteroid 2-hydroxylase: 119389761.
4. Ecdysone <=> 20-Hydroxyecdysone. Ecdysone + Reduced acceptor + Oxygen <=> 20-Hydroxyecdysone + Acceptor + H2O (R02374, EC 1.14.99.22). Catalysed by ecdysone 20-monooxygenase: 119397008.

[Further reactions]
  (25R)-3alpha,7alpha,12alpha-Trihydroxy-5beta-cholestan-26-oyl-CoA <=> (25S)-3alpha,7alpha,12alpha-Trihydroxy-5beta-cholestan-26-oyl-CoA (R08734, EC 5.1.99.4). Catalysed by alpha-methylacyl-CoA racemase: Amacr (119387441).
  3alpha,7alpha,12alpha-Trihydroxy-5beta-24-oxocholestanoyl-CoA <=> Choloyl-CoA. Propanoyl-CoA + Choloyl-CoA <=> CoA + 3alpha,7alpha,12alpha-Trihydroxy-5beta-24-oxocholestanoyl-CoA (R03719, EC 2.3.1.176). Catalysed by sterol carrier protein 2: 119401759.
  (25R)-3alpha,7alpha-Dihydroxy-5beta-cholestanoyl-CoA <=> (25S)-3alpha,7alpha-Dihydroxy-5beta-cholestanoyl-CoA (R08739, EC 5.1.99.4). Catalysed by alpha-methylacyl-CoA racemase: Amacr.
  3alpha,7alpha-Dihydroxy-5beta-24-oxocholestanoyl-CoA <=> Chenodeoxycholoyl-CoA. Propanoyl-CoA + Chenodeoxycholoyl-CoA <=> CoA + 3alpha,7alpha-Dihydroxy-5beta-24-oxocholestanoyl-CoA (R04811, EC 2.3.1.176). Catalysed by sterol carrier protein 2: 119401759.
  5-Dehydroavenasterol <=> Isofucosterol (R07487, EC 1.3.1.21). Catalysed by 7-dehydrocholesterol reductase: 119378567, 119396498, 119396499, 119397514.
  5-Dehydroepisterol <=> 24-Methylenecholesterol (R07492, EC 1.3.1.21). Catalysed by 7-dehydrocholesterol reductase: 119378567, 119396498, 119396499, 119397514.
  (3S)-Citramalyl-CoA <=> Acetyl-CoA + Pyruvate (R00237, EC 4.1.3.25). Catalysed by (S)-citramalyl-CoA lyase: 119396769.
  4,4-Dimethyl-5alpha-cholesta-8,14,24-trien-3beta-ol <=> 14-Demethyllanosterol. 14-Demethyllanosterol + NADP+ <=> 4,4-Dimethyl-5alpha-cholesta-8,14,24-trien-3beta-ol + NADPH + H+ (R05639, EC 1.3.1.70). Catalysed by Delta14-sterol reductase (lamin-B receptor): 119375116.
  7-Dehydrocholesterol <=> Cholesterol. Cholesterol + NAD+ <=> 7-Dehydrocholesterol + NADH + H+ (R01451, EC 1.3.1.21). Catalysed by 7-dehydrocholesterol reductase: 119378567, 119396498, 119396499, 119397514.
  7-Dehydrocholesterol <=> Cholesterol. Cholesterol + NADP+ <=> 7-Dehydrocholesterol + NADPH + H+ (R01456, EC 1.3.1.21). Catalysed by 7-dehydrocholesterol reductase: 119378567, 119396498, 119396499, 119397514.
  OPC8-CoA <=> trans-2-Enoyl-OPC8-CoA. OPC8-CoA + FAD <=> trans-2-Enoyl-OPC8-CoA + FADH2 (R07888, EC 1.3.3.6). Catalysed by acyl-CoA oxidase: 119389701, 119396736.
  OPC6-CoA <=> trans-2-Enoyl-OPC6-CoA. OPC6-CoA + FAD <=> trans-2-Enoyl-OPC6-CoA + FADH2 (R07892, EC 1.3.3.6). Catalysed by acyl-CoA oxidase: 119389701, 119396736.
  OPC4-CoA <=> trans-2-Enoyl-OPC4-CoA. OPC4-CoA + FAD <=> trans-2-Enoyl-OPC4-CoA + FADH2 (R07896, EC 1.3.3.6). Catalysed by acyl-CoA oxidase: 119389701, 119396736.
  4-Coumarate <=> p-Coumaroyl-CoA. ATP + 4-Coumarate + CoA <=> AMP + Diphosphate + p-Coumaroyl-CoA (R01616, EC 6.2.1.12). Catalysed by 4-coumarate--CoA ligase: 119372442, 119373819, 119374372, 119374374, 119374375, 119377127, 119380921, 119382233, 119383910, 119383933, 119383934, 119383936, 119383938, 119384058, 119384086, 119384087, 119385855, 119387153, 119387712, 119387733, 119388334, 119389835, 119394596, 119397142, 119401220, 119402284, 119403300, 119404849, 119406670, 119406692.
  Pyruvate <=> Oxaloacetate. ATP + Pyruvate + HCO3- <=> ADP + Orthophosphate + Oxaloacetate (R00344, EC 6.4.1.1). Catalysed by pyruvate carboxylase: PCB (119374271).
  Citrate <=> Acetyl-CoA. ATP + Citrate + CoA <=> ADP + Orthophosphate + Acetyl-CoA + Oxaloacetate (R00352, EC 2.3.3.8). Catalysed by ATP citrate (pro-S)-lyase: ATPCL (119386505).
  (2S)-Ethylmalonyl-CoA <=> (2R)-Ethylmalonyl-CoA (R09979, EC 5.1.99.1). Catalysed by methylmalonyl-CoA/ethylmalonyl-CoA epimerase: 119378672, 119394121.
  2-Oxoglutarate <=> L-Glutamate. L-Glutamate + NADP+ + H2O <=> 2-Oxoglutarate + Ammonia + NADPH + H+ (R00248, EC 1.4.1.3). Catalysed by glutamate dehydrogenase (NAD(P)+): Gdh (119402256), 119406924.
  3-Methyl-2-oxobutanoic acid <=> L-Valine. L-Valine + 2-Oxoglutarate <=> 3-Methyl-2-oxobutanoic acid + L-Glutamate (R01214, EC 2.6.1.42). Catalysed by branched-chain amino acid aminotransferase: Bcat.
  (S)-3-Methyl-2-oxopentanoic acid <=> L-Isoleucine. L-Isoleucine + 2-Oxoglutarate <=> (S)-3-Methyl-2-oxopentanoic acid + L-Glutamate (R02199, EC 2.6.1.42). Catalysed by branched-chain amino acid aminotransferase: Bcat.
  D-Glycerate <=> 2-Phospho-D-glycerate. D-Glycerate + ATP <=> 2-Phospho-D-glycerate + ADP (R08572, EC 2.7.1.165). Catalysed by glycerate 2-kinase: 119395606.
  L-Glutamate <=> L-Glutamyl-tRNA(Glu). tRNA(Glu) + L-Glutamate + ATP <=> L-Glutamyl-tRNA(Glu) + Diphosphate + AMP (R05578, EC 6.1.1.17). Catalysed by glutamyl-tRNA synthetase: GluRS-m (119387572); bifunctional glutamyl/prolyl-tRNA synthetase: GluProRS (119390492).
  Protoporphyrinogen IX <=> Protoporphyrin. Protoporphyrinogen IX + 3 Oxygen <=> Protoporphyrin + 3 Hydrogen peroxide (R03222, EC 1.3.3.4). Catalysed by protoporphyrinogen/coproporphyrinogen III oxidase: Ppox (119393825).
  Protoporphyrin <=> Heme. Protoporphyrin + Fe2+ <=> Heme + 2 H+ (R00310, EC 4.98.1.1). Catalysed by protoporphyrin/coproporphyrin ferrochelatase: FeCH (119393542).
  Malonyl-[acp] methyl ester <=> 3-Ketoglutaryl-[acp] methyl ester. Malonyl-[acp] methyl ester + Malonyl-[acyl-carrier protein] <=> 3-Ketoglutaryl-[acp] methyl ester + CO2 + Acyl-carrier protein (R10115, EC 2.3.1.179). Catalysed by 3-oxoacyl-[acyl-carrier-protein] synthase II: 119396809.
  Glutaryl-[acp] methyl ester <=> 3-Ketopimeloyl-[acp] methyl ester. Glutaryl-[acp] methyl ester + Malonyl-[acyl-carrier protein] <=> 3-Ketopimeloyl-[acp] methyl ester + CO2 + Acyl-carrier protein (R10119, EC 2.3.1.179). Catalysed by 3-oxoacyl-[acyl-carrier-protein] synthase II: 119396809.
  Uridine <=> alpha-D-Ribose 1-phosphate. Uridine + Orthophosphate <=> Uracil + alpha-D-Ribose 1-phosphate (R01876, EC 2.4.2.3). Catalysed by uridine phosphorylase: 119393153, 119394597, 119399967.
  Riboflavin <=> FMN. ATP + Riboflavin <=> ADP + FMN (R00549, EC 2.7.1.26). Catalysed by riboflavin kinase: Rfk (119393874).
  FMN <=> FAD. ATP + FMN <=> Diphosphate + FAD (R00161, EC 2.7.7.2). Catalysed by FAD synthetase: 119387785.
  L-Cystathionine <=> L-Homocysteine. L-Cystathionine + H2O <=> L-Homocysteine + Ammonia + Pyruvate (R01286, EC 4.4.1.13). Catalysed by kynurenine---oxoglutarate transaminase / cysteine-S-conjugate beta-lyase / glutamine---phenylpyruvate transaminase: 119388916, Kyat (119399068), 119400504.
  L-Homocysteine <=> L-Methionine. 5-Methyltetrahydrofolate + L-Homocysteine <=> Tetrahydrofolate + L-Methionine (R00946, EC 2.1.1.13). Catalysed by 5-methyltetrahydrofolate--homocysteine methyltransferase: 119375018.
  Cob(II)yrinate a,c diamide <=> Adenosyl cobyrinate a,c diamide. 2 ATP + 2 Cob(II)yrinate a,c diamide + [Reduced NADPH---hemoprotein reductase] <=> 2 Triphosphate + 2 Adenosyl cobyrinate a,c diamide + [Oxidized NADPH---hemoprotein reductase] (R12184, EC 2.5.1.17). Catalysed by cob(I)alamin adenosyltransferase: 119376014, 119391470.
  5-Carboxy-2-pentenoyl-CoA <=> (3S)-3-Hydroxyadipyl-CoA. 5-Carboxy-2-pentenoyl-CoA + H2O <=> (3S)-3-Hydroxyadipyl-CoA (R06942, EC 4.2.1.17). Catalysed by enoyl-CoA hydratase: 119400416; enoyl-CoA hydratase / long-chain 3-hydroxyacyl-CoA dehydrogenase: Mtpalpha.
  (3S)-3-Hydroxyadipyl-CoA <=> 3-Oxoadipyl-CoA. (3S)-3-Hydroxyadipyl-CoA + NAD+ <=> 3-Oxoadipyl-CoA + NADH + H+ (R06941, EC 1.1.1.35). Catalysed by 3-hydroxyacyl-CoA dehydrogenase: 119377897, 119400118.
  Coproporphyrinogen III <=> Coproporphyrin III. Coproporphyrinogen III + 3 Oxygen <=> Coproporphyrin III + 3 Hydrogen peroxide (R04178, EC 1.3.3.15). Catalysed by protoporphyrinogen/coproporphyrinogen III oxidase: Ppox.
  Coproporphyrin III <=> Fe-coproporphyrin III. Fe-coproporphyrin III + 2 H+ <=> Coproporphyrin III + Fe2+ (R11329, EC 4.99.1.9). Catalysed by protoporphyrin/coproporphyrin ferrochelatase: FeCH.
  D-Fructose 6-phosphate <=> D-Mannose 6-phosphate. D-Mannose 6-phosphate <=> D-Fructose 6-phosphate (R00772, EC 5.3.1.8). Catalysed by mannose-6-phosphate isomerase: 119377479, Mpi (119387807).
  Oxaloacetate <=> L-Aspartate. L-Aspartate + 2-Oxoglutarate <=> Oxaloacetate + L-Glutamate (R00355, EC 2.6.1.1). Catalysed by aspartate aminotransferase, mitochondrial: Got2.
  Pyruvate <=> L-Alanine. L-Alanine + 2-Oxoglutarate <=> Pyruvate + L-Glutamate (R00258, EC 2.6.1.2). Catalysed by alanine transaminase: 119374296, 119374817, 119386792, 119386810, 119390251.
  7,8-Dihydroneopterin 3'-triphosphate <=> 6-Carboxy-5,6,7,8-tetrahydropterin. 7,8-Dihydroneopterin 3'-triphosphate + H2O <=> 6-Carboxy-5,6,7,8-tetrahydropterin + Acetaldehyde + Triphosphate (R09959, EC 4.1.2.50). Catalysed by 6-pyruvoyltetrahydropterin/6-carboxytetrahydropterin synthase: purple.
  Acetate <=> Acetyl-CoA. ATP + Acetate + CoA <=> AMP + Diphosphate + Acetyl-CoA (R00235, EC 6.2.1.1). Catalysed by acetyl-CoA synthetase: 119387310, 119406837.
  2-Oxo-3-hydroxy-4-phosphobutanoate <=> O-Phospho-4-hydroxy-L-threonine. O-Phospho-4-hydroxy-L-threonine + 2-Oxoglutarate <=> 2-Oxo-3-hydroxy-4-phosphobutanoate + L-Glutamate (R05085, EC 2.6.1.52). Catalysed by phosphoserine aminotransferase: 119394103.
  Thiamin monophosphate <=> Thiamine. Thiamin monophosphate + H2O <=> Thiamine + Orthophosphate (R02135, EC 3.1.3.1, 3.1.3.2). Catalysed by alkaline phosphatase: 119385882, 119386577, 119386578, 119390153; low molecular weight phosphotyrosine protein phosphatase: 119405140.
  Thiamine <=> Thiamin diphosphate. ATP + Thiamine <=> AMP + Thiamin diphosphate (R00619, EC 2.7.6.2). Catalysed by thiamine pyrophosphokinase: 119394182.
  L-Tryptophan <=> Tryptamine. L-Tryptophan <=> Tryptamine + CO2 (R00685, EC 4.1.1.105, 4.1.1.28). Catalysed by aromatic-L-amino-acid/L-tryptophan decarboxylase: 119397165.
  5alpha-Pregnane-3alpha,17alpha-diol-20-one <=> Androsterone. 5alpha-Pregnane-3alpha,17alpha-diol-20-one + [Reduced NADPH---hemoprotein reductase] + Oxygen <=> Androsterone + Acetate + [Oxidized NADPH---hemoprotein reductase] + H2O (R13218, EC 1.14.14.32). Catalysed by steroid 17alpha-monooxygenase / 17alpha-hydroxyprogesterone deacetylase: 119377837.
  Androstan-3alpha,17beta-diol <=> Dihydrotestosterone. Androstan-3alpha,17beta-diol + NAD+ <=> Dihydrotestosterone + NADH + H+ (R04330, EC 1.1.1.-). Catalysed by 11-cis-retinol dehydrogenase / 3alpha-hydroxysteroid dehydrogenase: 119401518.
  2-trans,6-trans-Farnesal <=> Farnesoic acid. 2-trans,6-trans-Farnesal + NAD+ + H2O <=> Farnesoic acid + NADH + H+ (R08146, EC 1.2.1.3). Catalysed by aldehyde dehydrogenase (NAD+): 119376462, 119388345, 119403482, 119405098.
  [Protein]-L-serine + UDP-N-acetyl-D-galactosamine <=> Tn antigen. UDP-N-acetyl-D-galactosamine + [Protein]-L-serine <=> UDP + Tn antigen (R05907, EC 2.4.1.41). Catalysed by polypeptide N-acetylgalactosaminyltransferase: Pgant7 (119373879), Pgant6 (119383042), 119385107, 119386321, 119386502, 119387009, Pgant5 (119387654), 119388232, 119401387.
  Tn antigen <=> Thomsen-Friedenreich antigen. UDP-D-galactose + Tn antigen <=> UDP + Thomsen-Friedenreich antigen (R05908, EC 2.4.1.122). Catalysed by glycoprotein-N-acetylgalactosamine 3-beta-galactosyltransferase: 119386526, 119404613, 119406638, 119406667, 119406681.
  L-Threonine <=> 2-Oxobutanoate. L-Threonine <=> 2-Oxobutanoate + Ammonia (R00996, EC 4.3.1.19). Catalysed by L-serine/L-threonine ammonia-lyase: 125758833.
  L-Cystathionine <=> L-Cysteine. L-Cystathionine + H2O <=> L-Cysteine + Ammonia + 2-Oxobutanoate (R01001, EC 4.4.1.1). Catalysed by cystathionine gamma-lyase: Cth (119405062).
  N-Acetylneuraminate <=> CMP-N-acetylneuraminate. CTP + N-Acetylneuraminate <=> Diphosphate + CMP-N-acetylneuraminate (R01117, EC 2.7.7.43). Catalysed by N-acylneuraminate/3-deoxy-D-glycero-D-galacto-nononate cytidylyltransferase: Csas (119400028).
  L-Tyrosine <=> Tyramine. L-Tyrosine <=> Tyramine + CO2 (R00736, EC 4.1.1.28). Catalysed by aromatic-L-amino-acid/L-tryptophan decarboxylase: 119397165.
  (2R)-3-Sulfolactate <=> 3-Sulfopyruvate. (2R)-3-Sulfolactate + NAD+ <=> 3-Sulfopyruvate + NADH + H+ (R07136, EC 1.1.1.37). Catalysed by malate dehydrogenase: Mdh1, 119373248, 119394797, 119394798; malate dehydrogenase: Mdh2.
  L-Aspartate <=> beta-Alanine. L-Aspartate <=> beta-Alanine + CO2 (R00489, EC 4.1.1.15). Catalysed by glutamate decarboxylase: Gad1.
  (GalNAc)2 (GlcA)1 (LIdoA)1 (S)2 <=> (GalNAc)2 (GlcA)1 (S)2. G13042 + H2O <=> G12336 + L-Iduronic acid (R07822, EC 3.2.1.76). Catalysed by L-iduronidase: 119382959.
  (GalNAc)2 (GlcA)1 (S)2 <=> (GalNAc)2 (GlcA)1 (S)1. G12336 + H2O <=> G13043 + Sulfate (R07823, EC 3.1.6.12). Catalysed by arylsulfatase B: 119372065, 119372325, 119374230, 119374233, 119374237, 119375162, 119375524, 119376481, 119377175, 119377428, 119382172, 119385978, 119386005, 119386209, 119386296, 119386342, 119386347, 119386348, 119386349, 119386350, 119386357, 119386365, 119386799, 119387892, 119388139, 119388257, 119388406, 119391531, 119396287, 119397627, 119398877, 119398878, 119398881, 119399096, 119400816, 119401905, 119402608, 119405631, 119405633, 125757906.
  Acetoacetate <=> (R)-3-Hydroxybutanoate. (R)-3-Hydroxybutanoate + NAD+ <=> Acetoacetate + NADH + H+ (R01361, EC 1.1.1.30). Catalysed by 3-hydroxybutyrate dehydrogenase: 119375042, 119378628, 119382699, 119382898, 119399536, 119401522, 119401769, 119401770, 119401773, 119401776, 119401777, 119402683, 119403066, 119403067, 119403070.
  L-Serine <=> Pyruvate. L-Serine <=> Pyruvate + Ammonia (R00220, EC 4.3.1.17, 4.3.1.19). Catalysed by L-serine/L-threonine ammonia-lyase: 125758833.
  Spermine <=> 3-Aminopropanal. Spermine + Oxygen + H2O <=> Spermidine + 3-Aminopropanal + Hydrogen peroxide (R09076, EC 1.5.3.16). Catalysed by spermine oxidase: 119379224.
  3-Aminopropanal <=> beta-Alanine. 3-Aminopropanal + NAD+ + H2O <=> beta-Alanine + NADH + H+ (R00904, EC 1.2.1.3, 1.2.1.5). Catalysed by aldehyde dehydrogenase (NAD+): 119376462, 119388345, 119403482, 119405098; aldehyde dehydrogenase (NAD(P)+): Aldh-III (119387120); aldehyde dehydrogenase family 9 member A1: 119387793, 119397029; aldehyde dehydrogenase family 7 member A1: Aldh7A1.
  N-Acetyl-alpha-D-galactosamine 1-phosphate <=> UDP-N-acetyl-D-galactosamine. UTP + N-Acetyl-alpha-D-galactosamine 1-phosphate <=> Diphosphate + UDP-N-acetyl-D-galactosamine (R10183, EC 2.7.7.83). Catalysed by UDP-N-acetylglucosamine/UDP-N-acetylgalactosamine diphosphorylase: mmy.
  Progesterone <=> 17alpha-Hydroxyprogesterone. Progesterone + [Reduced NADPH---hemoprotein reductase] + Oxygen <=> 17alpha-Hydroxyprogesterone + [Oxidized NADPH---hemoprotein reductase] + H2O (R02211, EC 1.14.14.19). Catalysed by steroid 17alpha-monooxygenase / 17alpha-hydroxyprogesterone deacetylase: 119377837.
  Glycerone <=> Glycerone phosphate. ATP + Glycerone <=> ADP + Glycerone phosphate (R01011, EC 2.7.1.29). Catalysed by triose/dihydroxyacetone kinase / FAD-AMP lyase (cyclizing): 119376668, 119401707.
  (S)-Malate <=> Pyruvate + CO2. (S)-Malate + NADP+ <=> Pyruvate + CO2 + NADPH + H+ (R00216, EC 1.1.1.40). Catalysed by malate dehydrogenase (oxaloacetate-decarboxylating)(NADP+): 119395919.
  Sulfate <=> Adenylyl sulfate. ATP + Sulfate <=> Diphosphate + Adenylyl sulfate (R00529, EC 2.7.7.4). Catalysed by 3'-phosphoadenosine 5'-phosphosulfate synthase: Papss (119402266).
  Adenylyl sulfate <=> 3'-Phosphoadenylyl sulfate. ATP + Adenylyl sulfate <=> ADP + 3'-Phosphoadenylyl sulfate (R00509, EC 2.7.1.25). Catalysed by 3'-phosphoadenosine 5'-phosphosulfate synthase: Papss.
  UDP-alpha-D-galactose <=> UDP-glucose. UDP-glucose <=> UDP-alpha-D-galactose (R00291, EC 5.1.3.2). Catalysed by UDP-glucose 4-epimerase: Gale (119371751), 119404542, 119405964.
  2,5-Dioxopentanoate <=> 2-Oxoglutarate. 2,5-Dioxopentanoate + NADP+ + H2O <=> 2-Oxoglutarate + NADPH + H+ (R00264, EC 1.2.1.3). Catalysed by aldehyde dehydrogenase (NAD+): 119376462, 119388345, 119403482, 119405098.
  Phenylpyruvate <=> L-Phenylalanine. L-Phenylalanine + 2-Oxoglutarate <=> Phenylpyruvate + L-Glutamate (R00694, EC 2.6.1.1, 2.6.1.5). Catalysed by tyrosine aminotransferase: Tat; aspartate aminotransferase, mitochondrial: Got2.
  Vitamin D3 <=> Calcidiol. Calcidiol + [Oxidized NADPH---hemoprotein reductase] + H2O <=> Vitamin D3 + [Reduced NADPH---hemoprotein reductase] + Oxygen (R03611, EC 1.14.14.24). Catalysed by vitamin D 25-hydroxylase: 119406501.
  Dihydrolipoylprotein <=> Enzyme N6-(dihydrolipoyl)lysine. Dihydrolipoylprotein + Lipoyl-carrier protein E2 <=> Glycine cleavage system H + Enzyme N6-(dihydrolipoyl)lysine (R12432, EC 2.3.1.204). Catalysed by lipoyltransferase 1: Lipt1.
  L-Glutamate 5-semialdehyde <=> L-Glutamate. L-Glutamate 5-semialdehyde + NADP+ + H2O <=> L-Glutamate + NADPH + H+ (R13148, EC 1.2.1.88). Catalysed by 1-pyrroline-5-carboxylate dehydrogenase: P5CDh1 (119390807).
  3-Deoxy-D-glycero-D-galacto-non-2-ulopyranosonate <=> CMP-3-deoxy-D-glycero-D-galacto-non-2-ulopyranosonate. CTP + 3-Deoxy-D-glycero-D-galacto-non-2-ulopyranosonate <=> Diphosphate + CMP-3-deoxy-D-glycero-D-galacto-non-2-ulopyranosonate (R11441, EC 2.7.7.92). Catalysed by N-acylneuraminate/3-deoxy-D-glycero-D-galacto-nononate cytidylyltransferase: Csas.
  UDP-glucuronate <=> UDP-D-xylose. UDP-glucuronate <=> UDP-D-xylose + CO2 (R01384, EC 4.1.1.35). Catalysed by UDP-glucuronate decarboxylase: Uxs (119387188).
  myo-Inositol <=> D-Glucuronate. myo-Inositol + Oxygen <=> D-Glucuronate + H2O (R01184, EC 1.13.99.1). Catalysed by inositol oxygenase: 119396060.
  N-Acetyl-D-glucosamine <=> N-Acetyl-D-glucosamine 6-phosphate. ATP + N-Acetyl-D-glucosamine <=> ADP + N-Acetyl-D-glucosamine 6-phosphate (R01201, EC 2.7.1.59). Catalysed by N-acetylglucosamine kinase: 119379100.
  N-Acylsphingosine <=> Glucosylceramide. UDP-glucose + N-Acylsphingosine <=> UDP + Glucosylceramide (R01497, EC 2.4.1.80). Catalysed by ceramide glucosyltransferase: GlcT (119406011).
  Lactosylceramide <=> Globotriaosylceramide. UDP-D-galactose + Lactosylceramide <=> UDP + Globotriaosylceramide (R05960, EC 2.4.1.228). Catalysed by lactosylceramide 4-alpha-galactosyltransferase: 119373375, 119373936, 119375628, 119381862, 119385731, 119386032, 119386579, 119386902, 119391167, 119401768, 119401778.
  Lc3Cer <=> Paragloboside. UDP-D-galactose + Lc3Cer <=> UDP + Paragloboside (R05977, EC 2.4.1.-). Catalysed by beta-1,4-galactosyltransferase 1: 119391351; beta-1,4-galactosyltransferase 3: 119376954, 119390028, 119390029, 119390031, 119390032, 119396158, 119396165.
  Hexadecanoic acid <=> Palmitoyl-CoA. ATP + Hexadecanoic acid + CoA <=> AMP + Palmitoyl-CoA + Diphosphate (R01280, EC 6.2.1.3). Catalysed by long-chain-fatty-acid---CoA ligase: 119373474, 119373527, 119374274, 119374353, 119375052, 119375054, 119378060, Acsl (119386877), 119388104, 119397488, 119402150.
  Ubiquinone + NADH + H+ => Ubiquinol + NAD+. Ubiquinone + NADH + H+ + 4 H+ <=> Ubiquinol + NAD+ + 4 H+ (R11945, EC 7.1.1.2). Catalysed by NADH-ubiquinone oxidoreductase chain 1: ND1 (808372); NADH-ubiquinone oxidoreductase chain 2: ND2 (808361); NADH-ubiquinone oxidoreductase chain 3: ND3 (808369); NADH-ubiquinone oxidoreductase chain 4: ND4 (808367); NADH-ubiquinone oxidoreductase chain 4L: ND4L (808363); NADH-ubiquinone oxidoreductase chain 5: ND5 (808362); NADH dehydrogenase (ubiquinone) Fe-S protein 1: 119372244, 119401342; NADH dehydrogenase (ubiquinone) Fe-S protein 2: ND-49 (119393906); NADH dehydrogenase (ubiquinone) Fe-S protein 3: ND-30 (119406948); NADH dehydrogenase (ubiquinone) Fe-S protein 7: 119387316; NADH dehydrogenase (ubiquinone) Fe-S protein 8: ND-23 (119390017); NADH dehydrogenase (ubiquinone) flavoprotein 1: ND-51 (119372016); NADH dehydrogenase (ubiquinone) flavoprotein 2: ND-24 (119401354).
  Ubiquinone + Succinate <=> Ubiquinol + Fumarate (R13223, EC 1.3.5.1). Catalysed by succinate dehydrogenase (ubiquinone) flavoprotein subunit: SdhA; succinate dehydrogenase (ubiquinone) iron-sulfur subunit: 119382603.
  D-Ribose 5-phosphate <=> 5-Phospho-alpha-D-ribose 1-diphosphate. ATP + D-Ribose 5-phosphate <=> AMP + 5-Phospho-alpha-D-ribose 1-diphosphate (R01049, EC 2.7.6.1). Catalysed by ribose-phosphate pyrophosphokinase: Prps (119377029).
  (Glc)3 (GlcNAc)2 (Man)9 (PP-Dol)1 + Protein asparagine <=> Dolichyl diphosphate + (Glc)3 (GlcNAc)2 (Man)9 (Asn)1. Protein asparagine + G00008 <=> Dolichyl diphosphate + G00009 (R05976, EC 2.4.99.18). Catalysed by dolichyl-diphosphooligosaccharide---protein glycosyltransferase: Stt3A (119383073), Stt3B (119393240); dolichyl-diphosphooligosaccharide---protein glycosyltransferase subunit 1 (ribophorin I): 119396364, 119397525; dolichyl-diphosphooligosaccharide---protein glycosyltransferase subunit 2 (ribophorin II): OstDelta (119383595); dolichyl-diphosphooligosaccharide---protein glycosyltransferase subunit DAD1/OST2: Dad1 (119400164); dolichyl-diphosphooligosaccharide---protein glycosyltransferase subunit DDOST/WBP1: Ost48 (119389850).
  ADP + Orthophosphate <=> ATP + H2O. ATP + H2O <=> ADP + Orthophosphate (R00086, EC 3.6.1.15). Catalysed by nucleoside-triphosphatase: 119372546.
  Malonyl-[acyl-carrier protein] + Hexadecanoyl-[acp] <=> 3-Oxostearoyl-[acp]. Hexadecanoyl-[acp] + Malonyl-[acyl-carrier protein] <=> 3-Oxostearoyl-[acp] + Acyl-carrier protein + CO2 (R07762, EC 2.3.1.179, 2.3.1.199). Catalysed by 3-oxoacyl-[acyl-carrier-protein] synthase II: 119396809; elongation of very long chain fatty acids protein 6: Baldspot (119401340).
  Tetradecanoyl-[acp] <=> Tetradecanoic acid. Tetradecanoyl-[acp] + H2O <=> Acyl-carrier protein + Tetradecanoic acid (R08159, EC 3.1.2.14). Catalysed by fatty acid synthase, animal type: 119390905, 119391816, 119391817, 119391856, 119391859, 119391860, 119398657, 119398658, 119398705, 119398707, 119398708, 119398960, 119398989, 119398992, FASN1, 119400146.
  Hexadecanoyl-[acp] <=> Hexadecanoic acid. Hexadecanoyl-[acp] + H2O <=> Acyl-carrier protein + Hexadecanoic acid (R01706, EC 2.3.1.85). Catalysed by fatty acid synthase, animal type: 119390905, 119391816, 119391817, 119391856, 119391859, 119391860, 119398657, 119398658, 119398705, 119398707, 119398708, 119398960, 119398989, 119398992, FASN1, 119400146.
  Hexadecanoic acid <=> Palmitoyl-CoA. Palmitoyl-CoA + H2O <=> CoA + Hexadecanoic acid (R01274, EC 3.1.2.22). Catalysed by palmitoyl-protein thioesterase: 119399865.
  Palmitoyl-CoA + Retinol <=> CoA + Retinyl palmitate (R02367, EC 2.3.1.76). Catalysed by diacylglycerol O-acyltransferase 1: 119373828, mdy.
  Retinol <=> Retinal. Retinol + NAD+ <=> Retinal + NADH + H+ (R02124, EC 1.1.1.1, 1.1.1.105). Catalysed by S-(hydroxymethyl)glutathione dehydrogenase / alcohol dehydrogenase: 119379030, Fdh (119396534); retinol dehydrogenase 16: 119401519, 119401775; all-trans-retinol dehydrogenase (NAD+): 119375622, 119383112, 119396552.
  Retinal <=> beta-Carotene. beta-Carotene + Oxygen <=> 2 Retinal (R00032, EC 1.13.11.63). Catalysed by beta-carotene 15,15'-dioxygenase: 119383762, 119394830, 119395194.
  Retinal <=> Retinoate. Retinal + NAD+ + H2O <=> Retinoate + NADH + H+ (R02123, EC 1.2.1.36). Catalysed by retinal dehydrogenase: 119390586, 119401255.
